One subsystem of AGORA2 Bacteroides stercoris CC31F, a genome-scale metabolic model of Bacteroides stercoris CC31F, version 2.01: 18 reactions and 19 genes.

1. 3-deoxy-D-arabino-heptulosonate 7-phosphate synthetase, EC 4.1.2.15
   D-Erythrose 4-phosphate + H2O + Phosphoenolpyruvate → 2-Dehydro-3-deoxy-D-arabino-heptonate 7-phosphate + phosphate  (cytosol)
   Genes: unknown genes and HMPREF1181_RS06570

2. 3-dehydroquinate synthase, EC 4.2.3.4
   2-Dehydro-3-deoxy-D-arabino-heptonate 7-phosphate → 3-Dehydroquinate + phosphate  (cytosol)
   Genes: WP_005657589.1 or HMPREF1181_RS09265

3. 3-dehydroquinate dehydratase, irreversible, EC 4.2.1.10
   3-Dehydroquinate → 3-Dehydroshikimate + H2O  (cytosol)
   Genes: HMPREF1181_RS01245

4. shikimate dehydrogenase, EC 1.1.1.25
   3-Dehydroshikimate + H+ + NADPH ⇌ NADP+ + Shikimate  (cytosol)
   Genes: HMPREF1181_RS06320 or WP_005657984.1

5. shikimate kinase, EC 2.7.1.71
   ATP + Shikimate → ADP + H+ + Shikimate 5-phosphate  (cytosol)
   Genes: 1073351.3.518_1.peg

6. 3-phosphoshikimate 1-carboxyvinyltransferase, EC 2.5.1.19
   Phosphoenolpyruvate + Shikimate 5-phosphate ⇌ 5-O-(1-Carboxyvinyl)-3-phosphoshikimate + phosphate  (cytosol)
   Genes: 1073351.3.1922.peg

7. chorismate synthase, EC 4.2.3.5
   5-O-(1-Carboxyvinyl)-3-phosphoshikimate → chorismate + phosphate  (cytosol)
   Genes: 1073351.3.1723_9.peg

8. chorismate mutase, EC 5.4.99.5
   chorismate → Prephenate  (cytosol)
   Genes: 1073351.3.1350_10.peg

9. L-arogenate:2-oxoglutarate aminotransferase, EC 2.6.1.57
   L-Arogenate + Oxaloacetate ⇌ L-aspartate + Prephenate  (cytosol)
   Genes: 1073351.3.1349_16_21.peg or 1073351.3.1349_16_21.peg or 1073351.3.3457_21.peg or 1073351.3.769_21.peg or 1073351.3.984_20.peg

10. prephenate dehydratase, EC 4.2.1.51
   H+ + Prephenate → CO2 + H2O + keto-phenylpyruvate  (cytosol)
   Genes: 1073351.3.1348_13.peg

11. indolepyruvate ferredoxin oxidoreductase (phenylpyvurate), EC 1.2.7.8
   CoA + Oxidized ferredoxin + H+ + keto-phenylpyruvate ⇌ CO2 + Reduced ferredoxin + phenylacetyl-CoA(4-)  (cytosol)

12. phenylacetate-CoA ligase, EC 6.2.1.30
   ATP + CoA + phenylacetate ⇌ AMP + phenylacetyl-CoA(4-) + Diphosphate  (cytosol)

13. Phenylalanine Transaminase, EC 2.6.1.1, 2.6.1.42, 2.6.1.5, 2.6.1.57, 2.6.1.58, 2.6.1.9
   2-Oxoglutarate + L-phenylalanine ⇌ L-glutamate + keto-phenylpyruvate  (cytosol)
   Genes: 1073351.3.1349_16_21.peg or 1073351.3.1349_16_21.peg or 1073351.3.3457_21.peg or 1073351.3.769_21.peg or 1073351.3.984_20.peg

14. Phenylpyruvate decarboxylase
   H+ + keto-phenylpyruvate → CO2 + phenylacetaldehyde  (cytosol)
   Genes: WP_016661360.1

15. 2-hydroxy-6-ketonona-2,4-dienedioic acid hydrolase, EC 3.7.1.-
   H2O + 2-Hydroxy-6-oxonona-2,4-diene-1,9-dioate → H+ + 2-Oxopent-4-enoate + Succinate  (cytosol)
   Genes: HMPREF1181_RS10585

16. 2-hydroxy-6-ketononotrienedioate hydrolase, EC 3.7.1.14
   H2O + 2-hydroxy-6-ketononatrienedioate → Fumarate + H+ + 2-Oxopent-4-enoate  (cytosol)
   Genes: HMPREF1181_RS10585

17. phenylacrylic acid decarboxylase
   trans-4-coumarate + H+ ⇌ 4-Vinylphenol + CO2  (cytosol)
   Genes: WP_016661360.1

18. L-Phenylalanine ammonia-lyase
   L-phenylalanine ⇌ trans-Cinnamate + Ammonium  (cytosol)
   Genes: HMPREF1181_RS00340 or WP_005656440.1

Subsystem: Phenylalanine metabolism